# Fatty acid metabolism - Serratia plymuthica S13
KEGG pathway sry01212
Organism: Serratia plymuthica S13 (Prokaryotes > Bacteria > Enterobacteria > Serratia)
Projected from a reference pathway through KEGG orthologs, so not all of it need apply to this organism.
Class: Pathway map

Fatty acid biosynthesis, elongation (module M00083, complete in this genome)
Step 1: Acetyl-[acyl-carrier protein] + Malonyl-[acyl-carrier protein] => Acetoacetyl-[acp]. Acetyl-[acyl-carrier protein] + Malonyl-[acyl-carrier protein] <=> Acetoacetyl-[acp] + CO2 + Acyl-carrier protein (R04355, EC 2.3.1.179, 2.3.1.41). Catalysed by 3-oxoacyl-[acyl-carrier-protein] synthase I: M621_04180, M621_17835; 3-oxoacyl-[acyl-carrier-protein] synthase II: M621_04195, M621_08955, M621_09595, M621_20525.
Step 2: Acetoacetyl-[acp] => (3R)-3-Hydroxybutanoyl-[acyl-carrier protein]. (3R)-3-Hydroxybutanoyl-[acyl-carrier protein] + NADP+ <=> Acetoacetyl-[acp] + NADPH + H+ (R04533, EC 1.1.1.100). Catalysed by 3-oxoacyl-[acyl-carrier protein] reductase: M621_00405, M621_02595, fabG (M621_04190), fabG (M621_09585), M621_16145, M621_19865, M621_21810, M621_23185.
Step 3: (3R)-3-Hydroxybutanoyl-[acyl-carrier protein] => But-2-enoyl-[acyl-carrier protein]. (3R)-3-Hydroxybutanoyl-[acyl-carrier protein] <=> But-2-enoyl-[acyl-carrier protein] + H2O (R04428, EC 4.2.1.59). Catalysed by 3-hydroxyacyl-[acyl-carrier protein] dehydratase / trans-2-decenoyl-[acyl-carrier protein] isomerase: M621_08965; 3-hydroxyacyl-[acyl-carrier-protein] dehydratase: M621_12190, M621_20115.
Step 4: But-2-enoyl-[acyl-carrier protein] => Butyryl-[acp]. Butyryl-[acp] + NAD+ <=> But-2-enoyl-[acyl-carrier protein] + NADH + H+ (R04429, EC 1.3.1.9). Catalysed by enoyl-[acyl-carrier protein] reductase / trans-2-enoyl-CoA reductase (NAD+): M621_09860.
Step 5: Butyryl-[acp] + Malonyl-[acyl-carrier protein] => 3-Oxohexanoyl-[acp]. Butyryl-[acp] + Malonyl-[acyl-carrier protein] <=> 3-Oxohexanoyl-[acp] + CO2 + Acyl-carrier protein (R04952, EC 2.3.1.179, 2.3.1.41). Catalysed by 3-oxoacyl-[acyl-carrier-protein] synthase I: M621_04180, M621_17835; 3-oxoacyl-[acyl-carrier-protein] synthase II: M621_04195, M621_08955, M621_09595, M621_20525.
Step 6: 3-Oxohexanoyl-[acp] => (3R)-3-Hydroxyhexanoyl-[acyl-carrier protein]. (3R)-3-Hydroxyhexanoyl-[acyl-carrier protein] + NADP+ <=> 3-Oxohexanoyl-[acp] + NADPH + H+ (R04953, EC 1.1.1.100). Catalysed by 3-oxoacyl-[acyl-carrier protein] reductase: M621_00405, M621_02595, fabG, M621_16145, M621_19865, M621_21810, M621_23185.
Step 7: (3R)-3-Hydroxyhexanoyl-[acyl-carrier protein] => trans-Hex-2-enoyl-[acp]. (3R)-3-Hydroxyhexanoyl-[acyl-carrier protein] <=> trans-Hex-2-enoyl-[acp] + H2O (R04954, EC 4.2.1.59). Catalysed by 3-hydroxyacyl-[acyl-carrier protein] dehydratase / trans-2-decenoyl-[acyl-carrier protein] isomerase: M621_08965; 3-hydroxyacyl-[acyl-carrier-protein] dehydratase: M621_12190, M621_20115.
Step 8: trans-Hex-2-enoyl-[acp] => Hexanoyl-[acp]. Hexanoyl-[acp] + NAD+ <=> trans-Hex-2-enoyl-[acp] + NADH + H+ (R04955, EC 1.3.1.9). Catalysed by enoyl-[acyl-carrier protein] reductase / trans-2-enoyl-CoA reductase (NAD+): M621_09860.
Step 9: Hexanoyl-[acp] + Malonyl-[acyl-carrier protein] => 3-Oxooctanoyl-[acp]. Hexanoyl-[acp] + Malonyl-[acyl-carrier protein] <=> 3-Oxooctanoyl-[acp] + CO2 + Acyl-carrier protein (R04957, EC 2.3.1.179, 2.3.1.41). Catalysed by 3-oxoacyl-[acyl-carrier-protein] synthase I: M621_04180, M621_17835; 3-oxoacyl-[acyl-carrier-protein] synthase II: M621_04195, M621_08955, M621_09595, M621_20525.
Step 10: 3-Oxooctanoyl-[acp] => (3R)-3-Hydroxyoctanoyl-[acyl-carrier protein]. (3R)-3-Hydroxyoctanoyl-[acyl-carrier protein] + NADP+ <=> 3-Oxooctanoyl-[acp] + NADPH + H+ (R04536, EC 1.1.1.100). Catalysed by 3-oxoacyl-[acyl-carrier protein] reductase: M621_00405, M621_02595, fabG, M621_16145, M621_19865, M621_21810, M621_23185.
Step 11: (3R)-3-Hydroxyoctanoyl-[acyl-carrier protein] => trans-Oct-2-enoyl-[acp]. (3R)-3-Hydroxyoctanoyl-[acyl-carrier protein] <=> trans-Oct-2-enoyl-[acp] + H2O (R04537, EC 4.2.1.59). Catalysed by 3-hydroxyacyl-[acyl-carrier protein] dehydratase / trans-2-decenoyl-[acyl-carrier protein] isomerase: M621_08965; 3-hydroxyacyl-[acyl-carrier-protein] dehydratase: M621_12190, M621_20115.
Step 12: trans-Oct-2-enoyl-[acp] => Octanoyl-[acp]. Octanoyl-[acp] + NAD+ <=> trans-Oct-2-enoyl-[acp] + NADH + H+ (R04958, EC 1.3.1.9). Catalysed by enoyl-[acyl-carrier protein] reductase / trans-2-enoyl-CoA reductase (NAD+): M621_09860.
Step 13: Octanoyl-[acp] + Malonyl-[acyl-carrier protein] => 3-Oxodecanoyl-[acp]. Octanoyl-[acp] + Malonyl-[acyl-carrier protein] <=> 3-Oxodecanoyl-[acp] + CO2 + Acyl-carrier protein (R04960, EC 2.3.1.179, 2.3.1.41). Catalysed by 3-oxoacyl-[acyl-carrier-protein] synthase I: M621_04180, M621_17835; 3-oxoacyl-[acyl-carrier-protein] synthase II: M621_04195, M621_08955, M621_09595, M621_20525.
Step 14: 3-Oxodecanoyl-[acp] => (3R)-3-Hydroxydecanoyl-[acyl-carrier protein]. (3R)-3-Hydroxydecanoyl-[acyl-carrier protein] + NADP+ <=> 3-Oxodecanoyl-[acp] + NADPH (R04534, EC 1.1.1.100). Catalysed by 3-oxoacyl-[acyl-carrier protein] reductase: M621_00405, M621_02595, fabG, M621_16145, M621_19865, M621_21810, M621_23185.
Step 15: (3R)-3-Hydroxydecanoyl-[acyl-carrier protein] => trans-Dec-2-enoyl-[acp]. (3R)-3-Hydroxydecanoyl-[acyl-carrier protein] <=> trans-Dec-2-enoyl-[acp] + H2O (R04535, EC 4.2.1.59). Catalysed by 3-hydroxyacyl-[acyl-carrier protein] dehydratase / trans-2-decenoyl-[acyl-carrier protein] isomerase: M621_08965; 3-hydroxyacyl-[acyl-carrier-protein] dehydratase: M621_12190, M621_20115.
Step 16: trans-Dec-2-enoyl-[acp] => Decanoyl-[acp]. Decanoyl-[acp] + NAD+ <=> trans-Dec-2-enoyl-[acp] + NADH + H+ (R04961, EC 1.3.1.9). Catalysed by enoyl-[acyl-carrier protein] reductase / trans-2-enoyl-CoA reductase (NAD+): M621_09860.
Step 17: Decanoyl-[acp] + Malonyl-[acyl-carrier protein] => 3-Oxododecanoyl-[acp]. Decanoyl-[acp] + Malonyl-[acyl-carrier protein] <=> 3-Oxododecanoyl-[acp] + CO2 + Acyl-carrier protein (R04963, EC 2.3.1.179, 2.3.1.41). Catalysed by 3-oxoacyl-[acyl-carrier-protein] synthase I: M621_04180, M621_17835; 3-oxoacyl-[acyl-carrier-protein] synthase II: M621_04195, M621_08955, M621_09595, M621_20525.
Step 18: 3-Oxododecanoyl-[acp] => (3R)-3-Hydroxydodecanoyl-[acyl-carrier protein]. (3R)-3-Hydroxydodecanoyl-[acyl-carrier protein] + NADP+ <=> 3-Oxododecanoyl-[acp] + NADPH + H+ (R04964, EC 1.1.1.100). Catalysed by 3-oxoacyl-[acyl-carrier protein] reductase: M621_00405, M621_02595, fabG, M621_16145, M621_19865, M621_21810, M621_23185.
Step 19: (3R)-3-Hydroxydodecanoyl-[acyl-carrier protein] => trans-Dodec-2-enoyl-[acp]. (3R)-3-Hydroxydodecanoyl-[acyl-carrier protein] <=> trans-Dodec-2-enoyl-[acp] + H2O (R04965, EC 4.2.1.59). Catalysed by 3-hydroxyacyl-[acyl-carrier protein] dehydratase / trans-2-decenoyl-[acyl-carrier protein] isomerase: M621_08965; 3-hydroxyacyl-[acyl-carrier-protein] dehydratase: M621_12190, M621_20115.
Step 20: trans-Dodec-2-enoyl-[acp] => Dodecanoyl-[acyl-carrier protein]. Dodecanoyl-[acyl-carrier protein] + NAD+ <=> trans-Dodec-2-enoyl-[acp] + NADH + H+ (R04724, EC 1.3.1.9). Catalysed by enoyl-[acyl-carrier protein] reductase / trans-2-enoyl-CoA reductase (NAD+): M621_09860.
Step 21: Dodecanoyl-[acyl-carrier protein] + Malonyl-[acyl-carrier protein] => 3-Oxotetradecanoyl-[acp]. Dodecanoyl-[acyl-carrier protein] + Malonyl-[acyl-carrier protein] <=> 3-Oxotetradecanoyl-[acp] + CO2 + Acyl-carrier protein (R04726, EC 2.3.1.179, 2.3.1.41). Catalysed by 3-oxoacyl-[acyl-carrier-protein] synthase I: M621_04180, M621_17835; 3-oxoacyl-[acyl-carrier-protein] synthase II: M621_04195, M621_08955, M621_09595, M621_20525.
Step 22: 3-Oxotetradecanoyl-[acp] => (3R)-3-Hydroxytetradecanoyl-[acyl-carrier protein]. (3R)-3-Hydroxytetradecanoyl-[acyl-carrier protein] + NADP+ <=> 3-Oxotetradecanoyl-[acp] + NADPH + H+ (R04566, EC 1.1.1.100). Catalysed by 3-oxoacyl-[acyl-carrier protein] reductase: M621_00405, M621_02595, fabG, M621_16145, M621_19865, M621_21810, M621_23185.
Step 23: (3R)-3-Hydroxytetradecanoyl-[acyl-carrier protein] => trans-Tetradec-2-enoyl-[acp]. (3R)-3-Hydroxytetradecanoyl-[acyl-carrier protein] <=> trans-Tetradec-2-enoyl-[acp] + H2O (R04568, EC 4.2.1.59). Catalysed by 3-hydroxyacyl-[acyl-carrier protein] dehydratase / trans-2-decenoyl-[acyl-carrier protein] isomerase: M621_08965; 3-hydroxyacyl-[acyl-carrier-protein] dehydratase: M621_12190, M621_20115.
Step 24: trans-Tetradec-2-enoyl-[acp] => Tetradecanoyl-[acp]. Tetradecanoyl-[acp] + NAD+ <=> trans-Tetradec-2-enoyl-[acp] + NADH + H+ (R04966, EC 1.3.1.9). Catalysed by enoyl-[acyl-carrier protein] reductase / trans-2-enoyl-CoA reductase (NAD+): M621_09860.
Step 25: Tetradecanoyl-[acp] + Malonyl-[acyl-carrier protein] => 3-Oxohexadecanoyl-[acp]. Tetradecanoyl-[acp] + Malonyl-[acyl-carrier protein] <=> 3-Oxohexadecanoyl-[acp] + CO2 + Acyl-carrier protein (R04968, EC 2.3.1.179, 2.3.1.41). Catalysed by 3-oxoacyl-[acyl-carrier-protein] synthase I: M621_04180, M621_17835; 3-oxoacyl-[acyl-carrier-protein] synthase II: M621_04195, M621_08955, M621_09595, M621_20525.
Step 26: 3-Oxohexadecanoyl-[acp] => (3R)-3-Hydroxypalmitoyl-[acyl-carrier protein]. (3R)-3-Hydroxypalmitoyl-[acyl-carrier protein] + NADP+ <=> 3-Oxohexadecanoyl-[acp] + NADPH + H+ (R04543, EC 1.1.1.100). Catalysed by 3-oxoacyl-[acyl-carrier protein] reductase: M621_00405, M621_02595, fabG, M621_16145, M621_19865, M621_21810, M621_23185.
Step 27: (3R)-3-Hydroxypalmitoyl-[acyl-carrier protein] => trans-Hexadec-2-enoyl-[acp]. (3R)-3-Hydroxypalmitoyl-[acyl-carrier protein] <=> trans-Hexadec-2-enoyl-[acp] + H2O (R04544, EC 4.2.1.59). Catalysed by 3-hydroxyacyl-[acyl-carrier protein] dehydratase / trans-2-decenoyl-[acyl-carrier protein] isomerase: M621_08965; 3-hydroxyacyl-[acyl-carrier-protein] dehydratase: M621_12190, M621_20115.
Step 28: trans-Hexadec-2-enoyl-[acp] => Hexadecanoyl-[acp]. Hexadecanoyl-[acp] + NAD+ <=> trans-Hexadec-2-enoyl-[acp] + NADH + H+ (R04969, EC 1.3.1.9). Catalysed by enoyl-[acyl-carrier protein] reductase / trans-2-enoyl-CoA reductase (NAD+): M621_09860.

beta-Oxidation (module M00087, complete in this genome)
Step 1: Palmitoyl-CoA => trans-Hexadec-2-enoyl-CoA. Palmitoyl-CoA + FAD <=> trans-Hexadec-2-enoyl-CoA + FADH2 (R01279, EC 1.3.99.-). Catalysed by acyl-CoA dehydrogenase: fadE (M621_04425).
Step 2: trans-Hexadec-2-enoyl-CoA <=> (S)-3-Hydroxyhexadecanoyl-CoA. (S)-3-Hydroxyhexadecanoyl-CoA <=> trans-Hexadec-2-enoyl-CoA + H2O (R04738, EC 4.2.1.17). Catalysed by enoyl-CoA hydratase: M621_15730; 3-hydroxyacyl-CoA dehydrogenase / enoyl-CoA hydratase / 3-hydroxybutyryl-CoA epimerase: fadJ (M621_17885); 3-hydroxyacyl-CoA dehydrogenase / enoyl-CoA hydratase / 3-hydroxybutyryl-CoA epimerase / enoyl-CoA isomerase: fadB (M621_01080).
Step 3: (S)-3-Hydroxyhexadecanoyl-CoA <=> 3-Oxopalmitoyl-CoA. (S)-3-Hydroxyhexadecanoyl-CoA + NAD+ <=> 3-Oxopalmitoyl-CoA + NADH + H+ (R04737, EC 1.1.1.35). Catalysed by 3-hydroxyacyl-CoA dehydrogenase / enoyl-CoA hydratase / 3-hydroxybutyryl-CoA epimerase: fadJ; 3-hydroxyacyl-CoA dehydrogenase / enoyl-CoA hydratase / 3-hydroxybutyryl-CoA epimerase / enoyl-CoA isomerase: fadB.
Step 4: 3-Oxopalmitoyl-CoA <=> Tetradecanoyl-CoA + Acetyl-CoA. Tetradecanoyl-CoA + Acetyl-CoA <=> CoA + 3-Oxopalmitoyl-CoA (R03991, EC 2.3.1.16). Catalysed by acetyl-CoA acyltransferase: fadA (M621_01075), fadI (M621_17890).
Step 5: Tetradecanoyl-CoA => trans-Tetradec-2-enoyl-CoA. Tetradecanoyl-CoA + FAD <=> trans-Tetradec-2-enoyl-CoA + FADH2 (R03990, EC 1.3.99.-). Catalysed by acyl-CoA dehydrogenase: fadE.
Step 6: trans-Tetradec-2-enoyl-CoA <=> (S)-3-Hydroxytetradecanoyl-CoA. (S)-3-Hydroxytetradecanoyl-CoA <=> trans-Tetradec-2-enoyl-CoA + H2O (R04740, EC 4.2.1.17). Catalysed by enoyl-CoA hydratase: M621_15730; 3-hydroxyacyl-CoA dehydrogenase / enoyl-CoA hydratase / 3-hydroxybutyryl-CoA epimerase: fadJ; 3-hydroxyacyl-CoA dehydrogenase / enoyl-CoA hydratase / 3-hydroxybutyryl-CoA epimerase / enoyl-CoA isomerase: fadB.
Step 7: (S)-3-Hydroxytetradecanoyl-CoA <=> 3-Oxotetradecanoyl-CoA. (S)-3-Hydroxytetradecanoyl-CoA + NAD+ <=> 3-Oxotetradecanoyl-CoA + NADH (R04739, EC 1.1.1.35). Catalysed by 3-hydroxyacyl-CoA dehydrogenase / enoyl-CoA hydratase / 3-hydroxybutyryl-CoA epimerase: fadJ; 3-hydroxyacyl-CoA dehydrogenase / enoyl-CoA hydratase / 3-hydroxybutyryl-CoA epimerase / enoyl-CoA isomerase: fadB.
Step 8: 3-Oxotetradecanoyl-CoA <=> Lauroyl-CoA + Acetyl-CoA. Lauroyl-CoA + Acetyl-CoA <=> CoA + 3-Oxotetradecanoyl-CoA (R03858, EC 2.3.1.16). Catalysed by acetyl-CoA acyltransferase: fadA, fadI.
Step 9: Lauroyl-CoA => 2-trans-Dodecenoyl-CoA. Lauroyl-CoA + FAD <=> 2-trans-Dodecenoyl-CoA + FADH2 (R03857, EC 1.3.99.-). Catalysed by acyl-CoA dehydrogenase: fadE.
Step 10: 2-trans-Dodecenoyl-CoA <=> (S)-3-Hydroxydodecanoyl-CoA. (S)-3-Hydroxydodecanoyl-CoA <=> 2-trans-Dodecenoyl-CoA + H2O (R04170, EC 4.2.1.17). Catalysed by enoyl-CoA hydratase: M621_15730; 3-hydroxyacyl-CoA dehydrogenase / enoyl-CoA hydratase / 3-hydroxybutyryl-CoA epimerase: fadJ; 3-hydroxyacyl-CoA dehydrogenase / enoyl-CoA hydratase / 3-hydroxybutyryl-CoA epimerase / enoyl-CoA isomerase: fadB.
Step 11: (S)-3-Hydroxydodecanoyl-CoA <=> 3-Oxododecanoyl-CoA. (S)-3-Hydroxydodecanoyl-CoA + NAD+ <=> 3-Oxododecanoyl-CoA + NADH + H+ (R04741, EC 1.1.1.35). Catalysed by 3-hydroxyacyl-CoA dehydrogenase / enoyl-CoA hydratase / 3-hydroxybutyryl-CoA epimerase: fadJ; 3-hydroxyacyl-CoA dehydrogenase / enoyl-CoA hydratase / 3-hydroxybutyryl-CoA epimerase / enoyl-CoA isomerase: fadB.
Step 12: 3-Oxododecanoyl-CoA <=> Decanoyl-CoA + Acetyl-CoA. Decanoyl-CoA + Acetyl-CoA <=> CoA + 3-Oxododecanoyl-CoA (R04742, EC 2.3.1.16). Catalysed by acetyl-CoA acyltransferase: fadA, fadI.
Step 13: Decanoyl-CoA => trans-Dec-2-enoyl-CoA. Decanoyl-CoA + FAD <=> trans-Dec-2-enoyl-CoA + FADH2 (R04754, EC 1.3.99.-). Catalysed by acyl-CoA dehydrogenase: fadE.
Step 14: trans-Dec-2-enoyl-CoA <=> (S)-Hydroxydecanoyl-CoA. (S)-Hydroxydecanoyl-CoA <=> trans-Dec-2-enoyl-CoA + H2O (R04744, EC 4.2.1.17). Catalysed by enoyl-CoA hydratase: M621_15730; 3-hydroxyacyl-CoA dehydrogenase / enoyl-CoA hydratase / 3-hydroxybutyryl-CoA epimerase: fadJ; 3-hydroxyacyl-CoA dehydrogenase / enoyl-CoA hydratase / 3-hydroxybutyryl-CoA epimerase / enoyl-CoA isomerase: fadB.
Step 15: (S)-Hydroxydecanoyl-CoA <=> 3-Oxodecanoyl-CoA. Reaction R04743. No gene is listed for this step.
Step 16: 3-Oxodecanoyl-CoA <=> Octanoyl-CoA + Acetyl-CoA. Octanoyl-CoA + Acetyl-CoA <=> CoA + 3-Oxodecanoyl-CoA (R03778, EC 2.3.1.16). Catalysed by acetyl-CoA acyltransferase: fadA, fadI.
Step 17: Octanoyl-CoA => trans-Oct-2-enoyl-CoA. Octanoyl-CoA + FAD <=> trans-Oct-2-enoyl-CoA + FADH2 (R03777, EC 1.3.99.-). Catalysed by acyl-CoA dehydrogenase: fadE.
Step 18: trans-Oct-2-enoyl-CoA <=> (S)-3-Hydroxyoctanoyl-CoA. (S)-3-Hydroxyoctanoyl-CoA <=> trans-Oct-2-enoyl-CoA + H2O (R04746, EC 4.2.1.17). Catalysed by enoyl-CoA hydratase: M621_15730; 3-hydroxyacyl-CoA dehydrogenase / enoyl-CoA hydratase / 3-hydroxybutyryl-CoA epimerase: fadJ; 3-hydroxyacyl-CoA dehydrogenase / enoyl-CoA hydratase / 3-hydroxybutyryl-CoA epimerase / enoyl-CoA isomerase: fadB.
Step 19: (S)-3-Hydroxyoctanoyl-CoA <=> 3-Oxooctanoyl-CoA. (S)-3-Hydroxyoctanoyl-CoA + NAD+ <=> 3-Oxooctanoyl-CoA + NADH + H+ (R04745, EC 1.1.1.35). Catalysed by 3-hydroxyacyl-CoA dehydrogenase / enoyl-CoA hydratase / 3-hydroxybutyryl-CoA epimerase: fadJ; 3-hydroxyacyl-CoA dehydrogenase / enoyl-CoA hydratase / 3-hydroxybutyryl-CoA epimerase / enoyl-CoA isomerase: fadB.
Step 20: 3-Oxooctanoyl-CoA <=> Hexanoyl-CoA + Acetyl-CoA. Hexanoyl-CoA + Acetyl-CoA <=> CoA + 3-Oxooctanoyl-CoA (R04747, EC 2.3.1.16). Catalysed by acetyl-CoA acyltransferase: fadA, fadI.
Step 21: Hexanoyl-CoA => trans-Hex-2-enoyl-CoA. Hexanoyl-CoA + FAD <=> trans-Hex-2-enoyl-CoA + FADH2 (R04751, EC 1.3.99.-). Catalysed by acyl-CoA dehydrogenase: fadE.
Step 22: trans-Hex-2-enoyl-CoA <=> (S)-Hydroxyhexanoyl-CoA. (S)-Hydroxyhexanoyl-CoA <=> trans-Hex-2-enoyl-CoA + H2O (R04749, EC 4.2.1.17). Catalysed by enoyl-CoA hydratase: M621_15730; 3-hydroxyacyl-CoA dehydrogenase / enoyl-CoA hydratase / 3-hydroxybutyryl-CoA epimerase: fadJ; 3-hydroxyacyl-CoA dehydrogenase / enoyl-CoA hydratase / 3-hydroxybutyryl-CoA epimerase / enoyl-CoA isomerase: fadB.
Step 23: (S)-Hydroxyhexanoyl-CoA <=> 3-Oxohexanoyl-CoA. (S)-Hydroxyhexanoyl-CoA + NAD+ <=> 3-Oxohexanoyl-CoA + NADH + H+ (R04748, EC 1.1.1.35). Catalysed by 3-hydroxyacyl-CoA dehydrogenase / enoyl-CoA hydratase / 3-hydroxybutyryl-CoA epimerase: fadJ; 3-hydroxyacyl-CoA dehydrogenase / enoyl-CoA hydratase / 3-hydroxybutyryl-CoA epimerase / enoyl-CoA isomerase: fadB.
Step 24: 3-Oxohexanoyl-CoA <=> Butanoyl-CoA + Acetyl-CoA. Acetyl-CoA + Butanoyl-CoA <=> CoA + 3-Oxohexanoyl-CoA (R01177, EC 2.3.1.16). Catalysed by acetyl-CoA acyltransferase: fadA, fadI.
Step 25: Butanoyl-CoA <=> Crotonoyl-CoA. Butanoyl-CoA + FAD <=> FADH2 + Crotonoyl-CoA (R01175, EC 1.3.99.-). Catalysed by acyl-CoA dehydrogenase: fadE.
Step 26: Crotonoyl-CoA <=> (S)-3-Hydroxybutanoyl-CoA. (S)-3-Hydroxybutanoyl-CoA <=> Crotonoyl-CoA + H2O (R03026, EC 4.2.1.17). Catalysed by enoyl-CoA hydratase: M621_15730; 3-hydroxyacyl-CoA dehydrogenase / enoyl-CoA hydratase / 3-hydroxybutyryl-CoA epimerase: fadJ; 3-hydroxyacyl-CoA dehydrogenase / enoyl-CoA hydratase / 3-hydroxybutyryl-CoA epimerase / enoyl-CoA isomerase: fadB.
Step 27: (S)-3-Hydroxybutanoyl-CoA <=> Acetoacetyl-CoA. (S)-3-Hydroxybutanoyl-CoA + NAD+ <=> Acetoacetyl-CoA + NADH + H+ (R01975, EC 1.1.1.35). Catalysed by 3-hydroxyacyl-CoA dehydrogenase / enoyl-CoA hydratase / 3-hydroxybutyryl-CoA epimerase: fadJ; 3-hydroxyacyl-CoA dehydrogenase / enoyl-CoA hydratase / 3-hydroxybutyryl-CoA epimerase / enoyl-CoA isomerase: fadB.
Step 28: Acetoacetyl-CoA <=> Acetyl-CoA. 2 Acetyl-CoA <=> CoA + Acetoacetyl-CoA (R00238, EC 2.3.1.16). Catalysed by acetyl-CoA acyltransferase: fadA, fadI.

Fatty acid biosynthesis, initiation (module M00082, complete in this genome)
Step 1: Acetyl-CoA => Malonyl-CoA. ATP + Acetyl-CoA + HCO3- <=> ADP + Orthophosphate + Malonyl-CoA (R00742, EC 6.4.1.2). Catalysed by acetyl-CoA carboxylase, biotin carboxylase subunit: M621_23030; acetyl-CoA carboxylase carboxyl transferase subunit alpha: M621_20090; acetyl-CoA carboxylase carboxyl transferase subunit beta: M621_17665; acetyl-CoA carboxylase biotin carboxyl carrier protein: M621_23025.
Step 2: Malonyl-CoA => Malonyl-[acyl-carrier protein]. Malonyl-CoA + Acyl-carrier protein <=> CoA + Malonyl-[acyl-carrier protein] (R01626, EC 2.3.1.39). Catalysed by [acyl-carrier-protein] S-malonyltransferase: M621_09580.
Step 3: From the substrate of step 1: Acetyl-CoA => Acetyl-[acyl-carrier protein]. Reaction R01624. No gene is listed for this step.
Step 4: Acetyl-[acyl-carrier protein] + Malonyl-[acyl-carrier protein] => Acetoacetyl-[acp]. Reaction R04355 (M621_04180, M621_17835, M621_04195, M621_08955, M621_09595, M621_20525), as in step 1 of module M00083.
  Alternative to steps 3-4: Acetyl-CoA + Malonyl-[acyl-carrier protein] => Acetoacetyl-[acp]. Acetyl-CoA + Malonyl-[acyl-carrier protein] <=> Acetoacetyl-[acp] + CoA + CO2 (R10707, EC 2.3.1.180). Catalysed by 3-oxoacyl-[acyl-carrier-protein] synthase III: M621_09575, M621_14735; acetoacetyl-[acyl-carrier protein] synthase: M621_05825.

Further reactions
  Hexadecanoic acid => Palmitoyl-CoA. ATP + Hexadecanoic acid + CoA <=> AMP + Palmitoyl-CoA + Diphosphate (R01280, EC 6.2.1.3). Catalysed by long-chain-fatty-acid---CoA ligase: M621_03225, M621_14195.
  Hexadecanoyl-[acp] => 3-Oxostearoyl-[acp]. Hexadecanoyl-[acp] + Malonyl-[acyl-carrier protein] <=> 3-Oxostearoyl-[acp] + Acyl-carrier protein + CO2 (R07762, EC 2.3.1.179, 2.3.1.41). Catalysed by 3-oxoacyl-[acyl-carrier-protein] synthase I: M621_04180, M621_17835; 3-oxoacyl-[acyl-carrier-protein] synthase II: M621_04195, M621_08955, M621_09595, M621_20525.
  3-Oxostearoyl-[acp] => (3R)-3-Hydroxyoctadecanoyl-[acyl-carrier protein]. 3-Oxostearoyl-[acp] + NADPH + H+ <=> (3R)-3-Hydroxyoctadecanoyl-[acyl-carrier protein] + NADP+ (R07763, EC 1.1.1.100). Catalysed by 3-oxoacyl-[acyl-carrier protein] reductase: M621_00405, M621_02595, fabG, M621_16145, M621_19865, M621_21810, M621_23185.
  (3R)-3-Hydroxyoctadecanoyl-[acyl-carrier protein] => (2E)-Octadecenoyl-[acp]. (3R)-3-Hydroxyoctadecanoyl-[acyl-carrier protein] <=> (2E)-Octadecenoyl-[acp] + H2O (R07764, EC 2.3.1.-, 4.2.1.-). Catalysed by 3-hydroxyacyl-[acyl-carrier-protein] dehydratase: M621_12190, M621_20115.

Modules complete in this genome
  beta-Oxidation, acyl-CoA synthesis (M00086)
  Fatty acid biosynthesis, initiation (M00082)
  Fatty acid biosynthesis, elongation (M00083)
  beta-Oxidation (M00087)
